# DNA replication - Azoarcus sp. CIB
KEGG pathway azi03030
Organism: Azoarcus sp. CIB (Prokaryotes > Bacteria > Betaproteobacteria > Azoarcus)
Genes are placed on KEGG's reference pathway by orthology. The organism may not use every step.
Class: Genetic Information Processing > Replication and repair

[Genes]
- AzCIB_0227: DNA polymerase III, epsilon subunit [K02342; EC 2.7.7.7]
- AzCIB_1329: DNA polymerase III, epsilon subunit [K02342; EC 2.7.7.7]
- AzCIB_2153: DNA polymerase III, epsilon subunit [K02342; EC 2.7.7.7]
- AzCIB_2907: DNA polymerase III, epsilon subunit [K02342; EC 2.7.7.7]
- AzCIB_4152: DNA polymerase III, epsilon subunit [K02342; EC 2.7.7.7]
- AzCIB_3207: DNA polymerase III subunit alpha [K02337; EC 2.7.7.7]
- AzCIB_0753: DNA polymerase III gamma/tau subunit [K02343; EC 2.7.7.7]
- AzCIB_2826: DNA polymerase III, delta prime subunit [K02341; EC 2.7.7.7]
- AzCIB_3217: DNA polymerase III, delta subunit [K02340; EC 2.7.7.7]
- AzCIB_1114: DNA polymerase III, chi subunit [K02339; EC 2.7.7.7]
- AzCIB_0002: DNA polymerase III (Beta chain) [K02338; EC 2.7.7.7]
- AzCIB_0561: replicative DNA helicase protein [K02314; EC 5.6.2.3]
- AzCIB_3228: DNA primase [K02316; EC 2.7.7.101]
- AzCIB_4007: single-strand DNA-binding protein [K03111]
- AzCIB_2557: single-stranded DNA-binding protein [K03111]
- AzCIB_4563: ssDNA-binding protein [K03111]
- AzCIB_2154: ribonuclease HI [K03469; EC 3.1.26.4]
- AzCIB_2211: ribonuclease HII [K03470; EC 3.1.26.4]
- AzCIB_0490: DNA polymerase I [K02335; EC 2.7.7.7]
- AzCIB_2756: NAD-dependent DNA ligase [K01972; EC 6.5.1.2]
